Gut microbiome atlas model msp_0808: Porphyrin and chlorophyll metabolism
Organism: [Clostridium] sp. CAG:288 (metagenomic species pangenome msp_0808)
7 reactions.
The model file names no subsystems; reactions are grouped by the subsystem or pathway that their identifiers have in BiGG, VMH, KEGG or MetaCyc, so a group may be only a fragment of its pathway.

reaction | equation | compartment | EC | gene rule | PMID
rxn00029: 5-Aminolevulinate hydro-lyase(adding 5-aminolevulinate and | 2 5-Aminolevulinate → 2 H2O + H+ + Porphobilinogen | cytosol | 4.2.1.24 | - | -
rxn00060: Porphobilinogen ammonia-lyase (polymerizing) | H2O + 4 Porphobilinogen → 4 NH3 + Hydroxymethylbilane | cytosol | 2.5.1.61, 4.3.1.8 | - | -
rxn02264: Hydroxymethylbilane hydro-lyase(cyclizing) | Hydroxymethylbilane ⇌ H2O + UroporphyrinogenIII | cytosol | 4.2.1.75 | - | -
rxn02303: Coproporphyrinogen:oxygen oxidoreductase(decarboxylating) | O2 + 2 H+ + CoproporphyrinogenIII → 2 H2O + 2 CO2 + ProtoporphyrinogenIX | cytosol | 1.3.3.3 | - | -
rxn04704: coproporphyrinogen-III:S-adenosyl-L-methionine | 2 S-Adenosyl-L-methionine + CoproporphyrinogenIII ⇌ 2 CO2 + 2 L-Methionine + ProtoporphyrinogenIX + 2 5'-Deoxyadenosine | cytosol | 1.3.99.22 | - | -
rxn03512: Precorrin 8X 11,12-methylmutase | H+ + Precorrin 8 ⇌ Hydrogenobyrinate | cytosol | 5.4.1.2 | - | -
rxn06937: L-Glutamate:tRNA(Glu) ligase (AMP-forming) | ATP + L-Glutamate + H+ + tRNA-Glu → PPi + AMP + L-Glutamyl-tRNA-Glu | cytosol | 6.1.1.17, 6.1.1.24 | - | -